Acinetobacter_baumannii_ATCC_17978_SEED_model (yw595/SEED): NAD and NADP cofactor biosynthesis global
Organism: Acinetobacter baumannii ATCC 17978
13 reactions and 13 genes.

1. ADPribose ribophosphohydrolase (rxn00775), EC 3.6.1.13
   H2O + ADPribose => AMP + ribose-5-phosphate  (cytosol)
   Genes: peg.264

2. ATP:nicotinamide-nucleotide adenylyltransferase (rxn00105), EC 2.7.7.18
   ATP + Nicotinamide ribonucleotide <=> NAD + PPi  (cytosol)
   Genes: peg.2650

3. N-Formyl-L-kynurenine amidohydrolase (rxn01437), EC 3.5.1.9
   H2O + N-Formylkynurenine <=> Formate + H+ + L-Kynurenine  (cytosol)
   Genes: peg.2046

4. 3-Hydroxy-L-kynurenine hydrolase (rxn01930), EC 3.7.1.3
   H2O + 3-Hydroxy-L-kynurenine => L-Alanine + H+ + 3-Hydroxyanthranilate  (cytosol)
   Genes: peg.2048

5. Deamino-NAD+:ammonia ligase (AMP-forming) (rxn00138), EC 6.3.1.5, 6.3.5.1
   ATP + NH3 + Deamido-NAD => NAD + PPi + AMP  (cytosol)
   Genes: peg.880 and peg.881

6. L-aspartate oxidase (rxn00338), EC 1.4.3.16
   O2 + L-Aspartate => H2O2 + H+ + Iminoaspartate  (cytosol)
   Genes: peg.2630

7. quinolinate synthase (rxn02988), EC 2.5.1.72
   Glycerone-phosphate + Iminoaspartate => 2 H2O + Phosphate + H+ + Quinolinate  (cytosol)
   Genes: peg.741

8. Nicotinate-nucleotide:pyrophosphate phosphoribosyltransferase (rxn02402), EC 2.4.2.19
   2 H+ + PRPP + Quinolinate => CO2 + PPi + Nicotinate ribonucleotide  (cytosol)
   Genes: peg.70

9. Nicotinate D-ribonucleotide:pyrophosphate phosphoribosyltransferase (rxn01265), EC 2.4.2.11
   PPi + Nicotinate ribonucleotide <=> H+ + PRPP + Niacin  (cytosol)
   Genes: peg.3486

10. Nicotinamide-nucleotide:pyrophosphate (rxn00941), EC 2.4.2.12
   PPi + Nicotinamide ribonucleotide <=> H+ + PRPP + Nicotinamide  (cytosol)
   Genes: peg.1871

11. Nicotinamide amidohydrolase (rxn00938), EC 3.5.1.19, 3.5.1.4
   H2O + Nicotinamide => NH3 + Niacin  (cytosol)
   Genes: peg.3529

12. ATP:NAD+ 2'-phosphotransferase (rxn00077), EC 2.7.1.23
   ATP + NAD <=> NADP + ADP  (cytosol)
   Genes: peg.2393

13. Deamido-NAD+:L-glutamine amido-ligase (AMP-forming) (rxn00190), EC 6.3.5.1
   H2O + ATP + L-Glutamine + Deamido-NAD => NAD + PPi + AMP + L-Glutamate  (cytosol)
   Genes: peg.880 and peg.881